One subsystem of AGORA2 Escherichia coli 95 0183, a genome-scale metabolic model of Escherichia coli 95 0183, version 2.01: 87 reactions and 73 genes.

1. 2,3-Cyclic UMP 3-nucleotidohydrolase, EC 3.1.4.16
   2,3-cyclic UMP(1-) + H2O → 3-UMP(2-) + H+  (cytosol)
   Genes: EC950183_RS00685

2. 2,3-Cyclic CMP 3-nucleotidohydrolase, EC 3.1.4.16
   2,3-Cyclic CMP + H2O → 3-cmp + H+  (cytosol)
   Genes: EC950183_RS00685

3. 2,3-Cyclic AMP 3-nucleotidohydrolase, EC 3.1.4.16
   2,3-Cyclic AMP + H2O → 3-AMP(2-) + H+  (cytosol)
   Genes: EC950183_RS00685

4. 2,3-Cyclic GMP 3-nucleotidohydrolase, EC 3.1.4.16
   2,3-Cyclic GMP + H2O → 3-GMP + H+  (cytosol)
   Genes: EC950183_RS00685

5. Adenylate Kinase, EC 2.7.4.3
   AMP + ATP ⇌ 2 ADP  (cytosol)
   Genes: 1005406.3.782_17.peg

6. Adentylate Kinase (GTP), EC 2.7.4.10, 2.7.4.4
   AMP + GTP ⇌ ADP + GDP  (cytosol)
   Genes: 1005406.3.782_17.peg

7. Adenylate Cyclase, EC 4.6.1.1
   ATP → 3,5-cyclic AMP(1-) + Diphosphate  (cytosol)
   Genes: (WP_000281680.1 or EC950183_RS07130 or EC950183_RS03065) or (EC950183_RS03065 or EC950183_RS07130 or WP_000281680.1)

8. 3, 5-Cyclic-Nucleotide Phosphodiesterase, EC 3.1.4.17, 3.1.4.53
   3,5-cyclic AMP(1-) + H2O → AMP + H+  (cytosol)
   Genes: EC950183_RS07210

9. ADPribose Diphosphatase, EC 3.6.1.13
   ADPribose + H2O → AMP + 2 H+ + alpha-D-Ribose 5-phosphate  (cytosol)
   Genes: WP_000917117.1 or EC950183_RS07200

10. AMP nucleosidase, EC 3.2.2.4
   AMP + H2O → Adenine + alpha-D-Ribose 5-phosphate  (cytosol)
   Genes: EC950183_RS12835 or WP_001060244.1

11. adenine deaminase, EC 3.5.4.2
   Adenine + H2O + H+ → Hypoxanthine + Ammonium  (cytosol)
   Genes: EC950183_RS03730 or WP_001065705.1

12. hypoxanthine dehydrogenase, EC 1.17.1.4
   H2O + Hypoxanthine + NAD+ → H+ + NADH + Xanthine  (cytosol)
   Genes: EC950183_RS22870 or EC950183_RS08030 or EC950183_RS08025 or EC950183_RS08020

13. Purine-Nucleoside Phosphorylase (Xanthosine), EC 2.4.2.-, 2.4.2.1
   phosphate + xanthosine ⇌ alpha-D-Ribose 1-phosphate + Xanthine  (cytosol)
   Genes: EC950183_RS24500 or WP_000224877.1

14. Purine-Nucleoside Phosphorylase (Adenosine), EC 2.4.2.1
   Adenosine + phosphate ⇌ Adenine + alpha-D-Ribose 1-phosphate  (cytosol)
   Genes: EC950183_RS24500 or WP_000224877.1

15. Ap4A hydrolase, EC 3.6.1.41
   P(1),P(4)-bis(5-adenosyl) tetraphosphate(4-) + H2O → 2 ADP + 2 H+  (cytosol)
   Genes: EC950183_RS24170

16. 3, 5-Bisphosphate Nucleotidase, EC 3.1.3.7, 3.1.3.97
   H2O + adenosine 3,5-bismonophosphate(4-) → AMP + phosphate  (cytosol)
   Genes: EC950183_RS00680

17. 3,5-Cyclic-nucleotide 5-nucleotidohydrolase
   3,5-Cyclic nucleotide + H2O ⇌ Nucleoside 5-phosphate  (cytosol)
   Genes: EC950183_RS07210

18. ATPcytidine 5-Phosphotransferase, EC 2.7.1.213, 2.7.1.48
   ATP + Cytidine → ADP + CMP + H+  (cytosol)
   Genes: EC950183_RS12225 or WP_001295424.1 or (EC950183_RS08385 or WP_000808390.1)

19. cytidine kinase (GTP), EC 2.7.1.213, 2.7.1.48
   Cytidine + GTP → CMP + GDP + H+  (cytosol)
   Genes: EC950183_RS12225 or WP_001295424.1 or (EC950183_RS08385 or WP_000808390.1)

20. Cytidylate Kinase (CMP), EC 2.7.4.14, 2.7.4.25
   ATP + CMP ⇌ ADP + CDP  (cytosol)
   Genes: EC950183_RS19475 or WP_000125016.1

21. adenylate kinase (CTP)
   AMP + CTP ⇌ ADP + CDP  (cytosol)
   Genes: 1005406.3.782_17.peg

22. Nucleoside-Diphosphate Kinase (ATP:CDP), EC 2.7.4.6
   ATP + CDP ⇌ ADP + CTP  (cytosol)
   Genes: EC950183_RS09670 or WP_000963837.1

23. dCTP deaminase, EC 3.5.4.13
   CTP + H2O + H+ → Ammonium + UTP  (cytosol)
   Genes: EC950183_RS12230 or WP_001234777.1

24. CTP Synthase (NH3), EC 6.3.4.2
   ATP + Ammonium + UTP → ADP + CTP + 2 H+ + phosphate  (cytosol)
   Genes: EC950183_RS08500 or (EC950183_RS06555 or WP_000207678.1)

25. ribonucleoside-triphosphate reductase (CTP), EC 1.17.4.2
   CTP + Reduced thioredoxin → dCTP + H2O + Oxidized thioredoxin  (cytosol)
   Genes: EC950183_RS00570

26. adenylate kinase (dCTP)
   AMP + dCTP ⇌ ADP + dCDP  (cytosol)
   Genes: 1005406.3.782_17.peg

27. Cytidylate Kinase (dCMP), EC 2.7.4.13, 2.7.4.14, 2.7.4.25
   ATP + dCMP ⇌ ADP + dCDP  (cytosol)
   Genes: WP_000125016.1 or EC950183_RS19475

28. Nucleoside-Diphosphate Kinase (ATP:dCDP), EC 2.7.4.6
   ATP + dCDP ⇌ ADP + dCTP  (cytosol)
   Genes: EC950183_RS09670 or WP_000963837.1

29. dCTP deaminase, EC 3.5.4.13
   dCTP + H2O + H+ → dUTP + Ammonium  (cytosol)
   Genes: WP_001234777.1 or EC950183_RS12230

30. adenylate kinase (dUTP)
   AMP + dUTP ⇌ ADP + dUDP  (cytosol)
   Genes: 1005406.3.782_17.peg

31. Nucleoside-Diphosphate Kinase (ATP:dUDP), EC 2.7.4.6
   ATP + dUDP ⇌ ADP + dUTP  (cytosol)
   Genes: EC950183_RS09670 or WP_000963837.1

32. ATP:dUMP Phosphotransferase, EC 3.2.1.18
   ATP + dUMP ⇌ ADP + dUDP  (cytosol)
   Genes: EC950183_RS01275 or WP_001301691.1 or EC950183_RS04000

33. UTPcytidine 5-phosphotransferase, EC 2.7.1.48
   Cytidine + UTP → CMP + H+ + UDP  (cytosol)
   Genes: EC950183_RS12225 or WP_001295424.1 or (WP_000808390.1 or EC950183_RS08385)

34. Nucleoside-Diphosphate Kinase (ATP:UDP), EC 2.7.4.6
   ATP + UDP ⇌ ADP + UTP  (cytosol)
   Genes: 1005406.3.3377_16.peg

35. ribonucleoside-triphosphate reductase (UTP), EC 1.17.4.2
   Reduced thioredoxin + UTP → dUTP + H2O + Oxidized thioredoxin  (cytosol)
   Genes: EC950183_RS00570

36. Uridine triphosphate:AMP phosphotransferase, EC 2.7.4.10
   AMP + UTP ⇌ ADP + UDP  (cytosol)
   Genes: 1005406.3.782_17.peg

37. Ribonucleoside-Diphosphate Reductase (CDP), EC 1.17.4.1
   CDP + Reduced thioredoxin → dCDP + H2O + Oxidized thioredoxin  (cytosol)
   Genes: EC950183_RS11150 or (EC950183_RS08985 and EC950183_RS08995 and EC950183_RS08990) or EC950183_RS11155

38. Deoxyguanylate Kinase (dGMP:ATP), EC 2.7.4.12, 2.7.4.13, 2.7.4.8
   ATP + dGMP ⇌ ADP + dGDP  (cytosol)
   Genes: (EC950183_RS01275 or EC950183_RS04000 or WP_001301691.1) or (EC950183_RS01275 or WP_001301691.1 or EC950183_RS04000)

39. adenylate kinase (dGTP)
   AMP + dGTP ⇌ ADP + dGDP  (cytosol)
   Genes: 1005406.3.782_17.peg

40. Nucleoside-Diphosphate Kinase (ATP:dGDP), EC 2.7.4.6
   ATP + dGDP ⇌ ADP + dGTP  (cytosol)
   Genes: EC950183_RS09670 or WP_000963837.1

41. Nucleoside triphosphate tripolyhydrolase, EC 3.1.5.1
   dGTP + H2O → Deoxyguanosine + triphosphate(5-)  (cytosol)
   Genes: WP_000057080.1

42. adenylate kinase (Inorganic triphosphate), EC 2.7.4.3
   AMP + triphosphate(5-) ⇌ ADP + Diphosphate  (cytosol)
   Genes: WP_001220233.1 or EC950183_RS21880

43. Deoxyuridine Kinase (ATP:Deoxyuridine), EC 2.7.1.145, 2.7.1.21
   ATP + Deoxyuridine → ADP + dUMP + H+  (cytosol)
   Genes: (EC950183_RS16555 or WP_000068079.1) or WP_001173673.1

44. Thymidylate Synthase, EC 2.1.1.45
   dUMP + 5,10-Methylenetetrahydrofolate → 7,8-Dihydrofolate + dTMP  (cytosol)
   Genes: 1005406.3.3687_20.peg

45. DTMP Kinase, EC 2.7.4.12, 2.7.4.13, 2.7.4.9
   ATP + dTMP → ADP + dTDP  (cytosol)
   Genes: EC950183_RS17850 or WP_001256997.1

46. adenylate kinase (dTTP)
   AMP + dTTP ⇌ ADP + dTDP  (cytosol)
   Genes: 1005406.3.782_17.peg

47. Nucleoside-Diphosphate Kinase (ATP:dTDP), EC 2.7.4.6
   ATP + dTDP ⇌ ADP + dTTP  (cytosol)
   Genes: EC950183_RS09670 or WP_000963837.1

48. Deoxyuridine Phosphorylase, EC 2.4.2.1, 2.4.2.2, 2.4.2.3, 2.4.2.4
   Deoxyuridine + phosphate ⇌ 2-Deoxy-D-ribose 1-phosphate + uracil  (cytosol)
   Genes: EC950183_RS24500 or WP_000224877.1

49. guanosine-5-triphosphate,3-diphosphate diphosphatase, EC 3.6.1.40
   Guanosine 3-diphosphate 5-triphosphate + H2O → H+ + phosphate + Guanosine 3,5-bis(diphosphate)  (cytosol)
   Genes: EC950183_RS03215 or WP_001295254.1

50. guanosine-3,5-bis(diphosphate) 3-diphosphatase, EC 3.1.7.2
   H2O + Guanosine 3,5-bis(diphosphate) → GDP + Diphosphate  (cytosol)
   Genes: EC950183_RS08480 or EC950183_RS03990

51. GTP:GTP guanylyltransferase
   2 GTP + H+ ⇌ Bis(5-guanosyl) tetraphosphate/GppppG + Diphosphate  (cytosol)
   Genes: WP_000746343.1

52. Inosine hydrolase, EC 3.2.2.8
   H2O + Inosine → Hypoxanthine + D-ribose  (cytosol)
   Genes: EC950183_RS11465 or EC950183_RS24280

53. Nucleoside-Diphosphate Kinase (ATP:GDP), EC 2.7.4.6
   ATP + GDP ⇌ ADP + GTP  (cytosol)
   Genes: EC950183_RS09670 or WP_000963837.1

54. Nucleoside-Diphosphate Kinase (ATP:DIDP), EC 2.7.4.6
   ATP + dIDP ⇌ ADP + dITP(4-)  (cytosol)
   Genes: WP_000963837.1

55. ATP:nucleoside-phosphate phosphotransferase
   ATP + Nucleoside phosphate ⇌ ADP + Nucleoside diphosphate  (cytosol)
   Genes: EC950183_RS01275 or WP_001301691.1 or EC950183_RS04000

56. 5-Nucleotidase (dAMP), EC 3.1.3.5, 3.1.3.89
   dAMP(2-) + H2O → 2-deoxyadenosine + phosphate  (cytosol)
   Genes: EC950183_RS21850

57. Deoxyadenosine Deaminase, EC 3.5.4.4
   2-deoxyadenosine + H2O + H+ → Deoxyinosine + Ammonium  (cytosol)
   Genes: WP_000567512.1 or EC950183_RS14905

58. 5-Nucleotidase (AMP), EC 3.1.3.5
   AMP + H2O → Adenosine + phosphate  (cytosol)
   Genes: EC950183_RS21850

59. Adenosine Kinase, EC 2.7.1.20, 2.7.1.74
   Adenosine + ATP → ADP + AMP + H+  (cytosol)
   Genes: WP_001269520.1 or EC950183_RS23920

60. 5-Nucleotidase (dGMP), EC 3.1.3.5, 3.1.3.89
   dGMP + H2O → Deoxyguanosine + phosphate  (cytosol)
   Genes: EC950183_RS21850

61. 3, 5-Cyclic-Nucleotide Phosphodiesterase, EC 3.1.4.17, 3.1.4.35
   3,5-cyclic GMP(1-) + H2O → GMP + H+  (cytosol)
   Genes: EC950183_RS07210

62. Guanylate Kinase (GMP:ATP), EC 2.7.4.8
   ATP + GMP ⇌ ADP + GDP  (cytosol)
   Genes: (EC950183_RS04000 or WP_001301691.1 or EC950183_RS01275) or (EC950183_RS01275 or EC950183_RS04000 or WP_001301691.1)

63. guanylate kinase (GMPdATP), EC 2.7.4.8
   dATP + GMP ⇌ dADP + GDP  (cytosol)
   Genes: EC950183_RS01275 or EC950183_RS04000 or WP_001301691.1

64. adenylate kinase (dATP)
   AMP + dATP ⇌ ADP + dADP  (cytosol)
   Genes: 1005406.3.782_17.peg

65. Nucleoside-Diphosphate Kinase (ATP:dADP), EC 2.7.4.6
   ATP + dADP ⇌ ADP + dATP  (cytosol)
   Genes: EC950183_RS09670 or WP_000963837.1

66. ATP:AMP Phosphotransferase Ec:2.7.4.11
   ATP + dAMP(2-) ⇌ ADP + dADP  (cytosol)
   Genes: EC950183_RS21880 or WP_001220233.1

67. GMP Reductase, EC 1.7.1.7
   GMP + 2 H+ + NADPH → IMP + NADP+ + Ammonium  (cytosol)
   Genes: 1005406.3.337.peg

68. Adenylosuccinate Synthase, EC 6.3.4.4
   L-aspartate + GTP + IMP → N6-(1,2-Dicarboxyethyl)-AMP + GDP + 2 H+ + phosphate  (cytosol)
   Genes: 1005406.3.5284.peg

69. IMP Dehydrogenase, EC 1.1.1.205
   H2O + IMP + NAD+ → H+ + NADH + Xanthosine 5-phosphate  (cytosol)
   Genes: 1005406.3.3366_19.peg

70. GMP Synthase, EC 6.3.5.2
   ATP + L-glutamine + H2O + Xanthosine 5-phosphate → AMP + L-glutamate + GMP + 2 H+ + Diphosphate  (cytosol)
   Genes: 1005406.3.3367_17.peg

71. 5-Nucleotidase (GMP), EC 3.1.3.5
   GMP + H2O → Guanosine + phosphate  (cytosol)
   Genes: EC950183_RS21850

72. Guanosine ribohydrolase, EC 3.2.2.1
   Guanosine + H2O → Guanine + D-ribose  (cytosol)
   Genes: EC950183_RS11465 or EC950183_RS24280

73. guanosine kinase, EC 2.7.1.73
   ATP + Guanosine → ADP + GMP + H+  (cytosol)
   Genes: EC950183_RS21865

74. Guanosine Aminohydrolase, EC 3.5.4.15
   Guanosine + H2O + H+ ⇌ Ammonium + xanthosine  (cytosol)
   Genes: EC950183_RS12430

75. Xanthosine hydrolase, EC 3.2.2.8
   H2O + xanthosine → D-ribose + Xanthine  (cytosol)
   Genes: EC950183_RS24280 or EC950183_RS11465

76. 5-Nucleotidase (XMP), EC 3.1.3.5
   H2O + Xanthosine 5-phosphate → phosphate + xanthosine  (cytosol)
   Genes: EC950183_RS21850

77. Ribonucleoside-Diphosphate Reductase (ADP), EC 1.17.4.1
   ADP + Reduced thioredoxin → dADP + H2O + Oxidized thioredoxin  (cytosol)
   Genes: EC950183_RS11150 or (EC950183_RS08990 and EC950183_RS08995 and EC950183_RS08985) or EC950183_RS11155

78. Ribonucleoside-Diphosphate Reductase (GDP), EC 1.17.4.1
   GDP + Reduced thioredoxin → dGDP + H2O + Oxidized thioredoxin  (cytosol)
   Genes: EC950183_RS11150 or (EC950183_RS08995 and EC950183_RS08985 and EC950183_RS08990) or EC950183_RS11155

79. Ribonucleoside-Diphosphate Reductase (UDP), EC 1.17.4.1
   Reduced thioredoxin + UDP → dUDP + H2O + Oxidized thioredoxin  (cytosol)
   Genes: EC950183_RS11150 or (EC950183_RS08985 and EC950183_RS08995 and EC950183_RS08990) or EC950183_RS11155

80. ribonucleoside-triphosphate reductase (ATP), EC 1.17.4.2
   ATP + Reduced thioredoxin → dATP + H2O + Oxidized thioredoxin  (cytosol)
   Genes: EC950183_RS00570

81. ribonucleoside-triphosphate reductase (GTP), EC 1.17.4.2
   GTP + Reduced thioredoxin → dGTP + H2O + Oxidized thioredoxin  (cytosol)
   Genes: EC950183_RS00570

82. Sulfate Adenylyltransferase, EC 2.7.7.4
   ATP + H+ + sulfate → 5-adenylyl sulfate(2-) + Diphosphate  (cytosol)
   Genes: 1005406.3.3603_9.peg or 1005406.3.3604_10.peg

83. Adenylyl-Sulfate Kinase, EC 2.7.1.25
   5-adenylyl sulfate(2-) + ATP → ADP + H+ + Phosphoadenosine phosphosulfate  (cytosol)
   Genes: 1005406.3.3602.peg

84. Thymidine Kinase (ATP:Thymidine), EC 2.7.1.145, 2.7.1.21
   ATP + Thymidine → ADP + dTMP + H+  (cytosol)
   Genes: (EC950183_RS16555 or WP_000068079.1) or WP_001173673.1

85. UMP Kinase, EC 2.7.4.14, 2.7.4.22, 2.7.4.4
   ATP + UMP ⇌ ADP + UDP  (cytosol)
   Genes: (WP_001220233.1 or EC950183_RS21880) or (EC950183_RS01275 or EC950183_RS04000 or WP_001301691.1)

86. ITPcytidine 5-phosphotransferase, EC 2.7.4.14
   Cytidine + ITP(3-) → CMP + H+ + IDP(3-)  (cytosol)
   Genes: (EC950183_RS19475 or WP_000125016.1) or (EC950183_RS08385 or WP_000808390.1)

87. Nucleoside-Diphosphate Kinase (ATP:IDP), EC 2.7.4.6
   ATP + IDP(3-) ⇌ ADP + ITP(3-)  (cytosol)
   Genes: EC950183_RS09670 or WP_000963837.1

Genes: EC950183_RS00685, EC950183_RS03730, WP_001065705.1, 1005406.3.782_17.peg, WP_001220233.1, EC950183_RS21880, WP_000281680.1, EC950183_RS07130, EC950183_RS03065, WP_001269520.1, EC950183_RS23920, WP_000917117.1, EC950183_RS07200, 1005406.3.3602.peg, 1005406.3.5284.peg, EC950183_RS12835, WP_001060244.1, EC950183_RS24170, EC950183_RS00680, EC950183_RS07210, EC950183_RS08500, EC950183_RS06555, WP_000207678.1, EC950183_RS12225, WP_001295424.1, EC950183_RS08385, WP_000808390.1, EC950183_RS19475, WP_000125016.1, WP_000567512.1, EC950183_RS14905, WP_001234777.1, EC950183_RS12230, EC950183_RS01275, EC950183_RS04000, WP_001301691.1, EC950183_RS17850, WP_001256997.1, EC950183_RS16555, WP_000068079.1, WP_001173673.1, EC950183_RS24500, WP_000224877.1, 1005406.3.337.peg, 1005406.3.3367_17.peg, EC950183_RS11465, EC950183_RS24280, EC950183_RS21865, EC950183_RS03215, WP_001295254.1, WP_000746343.1, EC950183_RS22870, EC950183_RS08030, EC950183_RS08025, EC950183_RS08020, 1005406.3.3366_19.peg, EC950183_RS09670, WP_000963837.1, 1005406.3.3377_16.peg, EC950183_RS21850, WP_000057080.1, EC950183_RS08480, EC950183_RS03990, EC950183_RS11150, EC950183_RS08990, EC950183_RS08995, EC950183_RS08985, EC950183_RS11155, EC950183_RS00570, 1005406.3.3603_9.peg, 1005406.3.3604_10.peg, 1005406.3.3687_20.peg, EC950183_RS12430

Subsystem: Nucleotide interconversion